Model Exported from COBRA Toolbox (hongzhonglu/yeast_GEM_multi_omics_analysis): Valine, leucine and isoleucine metabolism
Organism: Saccharomyces cerevisiae S288C
20 reactions and 10 genes.

1. 2-aceto-2-hydroxybutanoate synthase (r_0016)
   2-oxobutanoate + H+ + pyruvate -> (S)-2-acetyl-2-hydroxybutanoate + carbon dioxide  (cytoplasm)
   Genes: (ILV6 [YCL009C] and ILV2 [YMR108W]) or ILV2 [YMR108W]

2. ketol-acid reductoisomerase (2-aceto-2-hydroxybutanoate) (r_0669)
   (S)-2-acetyl-2-hydroxybutanoate + H+ + NADPH -> (2R,3R)-2,3-dihydroxy-3-methylpentanoate + NADP(+)  (cytoplasm)
   Genes: ILV5 [YLR355C]

3. dihydroxy-acid dehydratase (2,3-dihydroxy-3-methylpentanoate) (r_0353)
   (2R,3R)-2,3-dihydroxy-3-methylpentanoate -> (S)-3-methyl-2-oxopentanoate + H2O  (cytoplasm)
   Genes: ILV3 [YJR016C]

4. isoleucine transaminase (r_0664)
   2-oxoglutarate + L-isoleucine <-> (S)-3-methyl-2-oxopentanoate + L-glutamate  (cytoplasm)
   Genes: BAT1 [YHR208W]

5. leucine transaminase (r_0700)
   2-oxoglutarate + L-leucine <-> 4-methyl-2-oxopentanoate + L-glutamate  (cytoplasm)
   Genes: BAT1 [YHR208W]

6. valine transaminase, mitochondiral (r_1088)
   2-oxoglutarate + L-valine <-> 3-methyl-2-oxobutanoate + L-glutamate  (cytoplasm)
   Genes: BAT1 [YHR208W]

7. 2-isopropylmalate synthase (r_0025)
   3-methyl-2-oxobutanoate + acetyl-CoA + H2O -> 2-isopropylmalate + coenzyme A + H+  (cytoplasm)
   Genes: LEU4 [YNL104C]

8. 2-oxo-4-methyl-3-carboxypentanoate decarboxylation (r_0030)
   (2S)-2-isopropyl-3-oxosuccinate + H+ -> 4-methyl-2-oxopentanoate + carbon dioxide  (cytoplasm)

9. 3-isopropylmalate dehydratase (r_0060)
   (2R,3S)-3-isopropylmalate <-> 2-isopropylmaleic acid + H2O  (cytoplasm)
   Genes: LEU1 [YGL009C]

10. 2-isopropylmalate hydratase (r_0023)
   2-isopropylmaleic acid + H2O <-> 2-isopropylmalate  (cytoplasm)
   Genes: LEU1 [YGL009C]

11. 3-isopropylmalate dehydrogenase (r_0061)
   (2R,3S)-3-isopropylmalate + NAD -> (2S)-2-isopropyl-3-oxosuccinate + H+ + NADH  (cytoplasm)
   Genes: LEU2 [YCL018W]

12. 2-oxo-4-methyl-3-carboxypentanoate decarboxylation (r_0029)
   (2S)-2-isopropyl-3-oxosuccinate + H+ -> 4-methyl-2-oxopentanoate + carbon dioxide  (cytoplasm)

13. leucine transaminase (r_0699)
   2-oxoglutarate + L-leucine <-> 4-methyl-2-oxopentanoate + L-glutamate  (cytoplasm)
   Genes: BAT2 [YJR148W]

14. isoleucine transaminase (r_0663)
   2-oxoglutarate + L-isoleucine <-> (S)-3-methyl-2-oxopentanoate + L-glutamate  (cytoplasm)
   Genes: BAT2 [YJR148W]

15. valine transaminase (r_1087)
   2-oxoglutarate + L-valine <-> 3-methyl-2-oxobutanoate + L-glutamate  (cytoplasm)
   Genes: BAT2 [YJR148W]

16. 2-isopropylmalate synthase (r_0024)
   3-methyl-2-oxobutanoate + acetyl-CoA + H2O -> 2-isopropylmalate + coenzyme A + H+  (cytoplasm)
   Genes: LEU4 [YNL104C] or LEU9 [YOR108W]

17. acetolactate synthase (r_0097)
   H+ + 2 pyruvate -> 2-acetyllactic acid + carbon dioxide  (cytoplasm)
   Genes: (ILV6 [YCL009C] and ILV2 [YMR108W]) or ILV2 [YMR108W]

18. acetohydroxy acid isomeroreductase (r_0096)
   2-acetyllactic acid + H+ + NADPH -> (R)-2,3-dihydroxy-3-methylbutanoate + NADP(+)  (cytoplasm)
   Genes: ILV5 [YLR355C]

19. dihydroxy-acid dehydratase (2,3-dihydroxy-3-methylbutanoate) (r_0352)
   (R)-2,3-dihydroxy-3-methylbutanoate -> 3-methyl-2-oxobutanoate + H2O  (cytoplasm)
   Genes: ILV3 [YJR016C]

20. (2R,3S)-3-methylmalate:NAD+ oxidoreductase (r_4581)
   NAD + (2R,3S)-3-methylmalate -> 2-oxobutanoate + carbon dioxide + NADH  (cytoplasm)
   Note: metabolites observed in metabolomics data (PR #156)